Pyrimidine metabolism in an organism or community that the file does not name
Subsystem of SRR9205699.asm1 (Gibbons-Lab/2021_microbiome_course_data), a genome-scale metabolic model of an organism or community that the file does not name. It holds 19 reactions and 5 genes.
The model file names no subsystems; reactions are grouped by the subsystem or pathway that their identifiers have in BiGG, VMH, KEGG or MetaCyc, so a group may be only a fragment of its pathway.

reaction | equation | compartment | EC | gene rule | PMID
DATP:uridine 5'-phosphotransferase | DATP + Uridine -> DADP + H+ + UMP | cytosol | 2.7.1.48 | k141_42_343 | -
DCMP deaminase | DCMP + H2O + H+ -> DUMP + Ammonium | cytosol | 3.5.4.12 | k141_45_27 | -
DCTP:uridine 5'-phosphotransferase | DCTP + Uridine -> DCDP + H+ + UMP | cytosol | 2.7.1.48 | k141_42_343 | -
DGTP:uridine 5'-phosphotransferase | DGTP + Uridine -> DGDP + H+ + UMP | cytosol | 2.7.1.48 | k141_42_343 | -
Dihydropyrimidinase | 5,6-dihydrouracil + H2O -> N-Carbamoyl-beta-alanine + H+ | cytosol | 3.5.2.2 | k141_1_12 | -
Beta-ureidopropionase | N-Carbamoyl-beta-alanine + H2O + 2 H+ -> Beta-Alanine + CO2 + Ammonium | cytosol | 3.5.1.6 | - | -
DTTP:uridine 5'-phosphotransferase | DTTP + Uridine -> DTDP + H+ + UMP | cytosol | 2.7.1.48 | k141_42_343 | -
DUTP:uridine 5'-phosphotransferase | DUTP + Uridine -> DUDP + H+ + UMP | cytosol | 2.7.1.48 | k141_42_343 | -
DUTP:cytidine 5'-phosphotransferase | Cytidine + DUTP <-> CMP + DUDP + H+ | cytosol | 2.7.1.48 | k141_42_343 | -
Pyrimidine-nucleoside phosphorylase (cytosine) | Cytosine + Alpha-D-Ribose 1-phosphate <-> Cytidine + Phosphate | cytosol | 2.4.2.2 | - | -
DATP:cytidine 5'-phosphotransferase | Cytidine + DATP -> CMP + DADP + H+ | cytosol | 2.7.1.48 | k141_42_343 | -
DCTP:cytidine 5'-phosphotransferase | Cytidine + DCTP -> CMP + DCDP + H+ | cytosol | 2.7.1.48 | k141_42_343 | -
DGTP:cytidine 5'-phosphotransferase | Cytidine + DGTP -> CMP + DGDP + H+ | cytosol | 2.7.1.48 | k141_42_343 | -
DTTP:cytidine 5'-phosphotransferase | Cytidine + DTTP -> CMP + DTDP + H+ | cytosol | 2.7.1.48 | k141_42_343 | -
ITP:cytidine 5'-phosphotransferase | Cytidine + ITP -> CMP + H+ + IDP | cytosol | 2.7.1.48 | k141_31_32 or k141_42_343 | -
Pyruvate kinase(5) | H+ + IDP + Phosphoenolpyruvate -> ITP + Pyruvate | cytosol | 2.7.1.40 | k141_10_57 | -
Uridine kinase (ITP:Uridine) | ITP + Uridine -> H+ + IDP + UMP | cytosol | 2.7.1.48 | k141_31_32 or k141_42_343 | -
UTP:cytidine 5'-phosphotransferase | Cytidine + UTP -> CMP + H+ + UDP | cytosol | 2.7.1.48 | k141_42_343 | -
UTP:uridine 5'-phosphotransferase | Uridine + UTP -> H+ + UDP + UMP | cytosol | 2.7.1.48 | k141_42_343 | -